Cardiolipin Biosynthesis CL(18:1(11Z)/22:6(4Z,7Z,10Z,13Z,16Z,19Z)/18:1(11Z)/22:6(4Z,7Z,10Z,13Z,16Z,19Z)) (SMP0079050, PW080066)

Organism: Bos taurus
Category: Metabolic

Summary
Cardiolipin (CL) is an important component of the inner mitochondrial membrane where it constitutes about 20% of the total lipid composition. It is essential for the optimal function of numerous enzymes that are involved in mitochondrial energy metabolism. (Wikipedia) Cardiolipin biosynthesis occurs mainly in the mitochondria, but there also exists an alternative synthesis route for CDP-diacylglycerol that takes place in the endoplasmic reticulum. This second route may supplement this pathway. All membrane-localized enzymes are coloured dark green in the image. First, dihydroxyacetone phosphate (or glycerone phosphate) from glycolysis is used by the cytosolic enzyme glycerol-3-phosphate dehydrogenase [NAD(+)] to synthesize sn-glycerol 3-phosphate. Second, the mitochondrial outer membrane enzyme glycerol-3-phosphate acyltransferase esterifies an acyl-group to the sn-1 position of sn-glycerol 3-phosphate to form 1-acyl-sn-glycerol 3-phosphate (lysophosphatidic acid or LPA). Third, the enzyme 1-acyl-sn-glycerol-3-phosphate acyltransferase converts LPA into phosphatidic acid (PA or 1,2-diacyl-sn-glycerol 3-phosphate) by esterifying an acyl-group to the sn-2 position of the glycerol backbone. PA is then transferred to the inner mitochondrial membrane to continue cardiolipin synthesis. Fourth, magnesium-dependent phosphatidate cytidylyltransferase catalyzes the conversion of PA into CDP-diacylglycerol. Fifth, CDP-diacylglycerol--glycerol-3-phosphate 3-phosphatidyltransferase synthesizes phosphatidylglycerophosphate (PGP). Sixth, phosphatidylglycerophosphatase and protein-tyrosine phosphatase dephosphorylates PGP to form phosphatidylglycerol (PG). Last, cardiolipin synthase catalyzes the synthesis of cardiolipin by transferring a phosphatidyl group from a second CDP-diacylglycerol to PG. It requires a divalent metal cation cofactor.

Reactions
1. NADH + Dihydroxyacetone phosphate + Hydrogen Ion => NAD + Glycerol 3-phosphate; catalyst: Glycerol-3-phosphate dehydrogenase [NAD(+)], cytoplasmic (GPD1)
2. Glycerol 3-phosphate + cis-Vaccenoyl-CoA => Coenzyme A + LPA(18:1(11Z)/0:0); catalyst: Dihydroxyacetone phosphate acyltransferase (GNPAT)
3. Docosahexaenoyl-CoA + LPA(18:1(11Z)/0:0) => Coenzyme A + PA(18:1(11Z)/22:6(4Z,7Z,10Z,13Z,16Z,19Z)); catalyst: 1-acyl-sn-glycerol-3-phosphate acyltransferase delta (AGPAT4)
4. Transport: PA(18:1(11Z)/22:6(4Z,7Z,10Z,13Z,16Z,19Z)) [Mitochondrial Outer Membrane] => PA(18:1(11Z)/22:6(4Z,7Z,10Z,13Z,16Z,19Z)) [Mitochondrial Inner Membrane]
5. Cytidine triphosphate + PA(18:1(11Z)/22:6(4Z,7Z,10Z,13Z,16Z,19Z)) => CDP-DG(18:1(11Z)/22:6(4Z,7Z,10Z,13Z,16Z,19Z)) + Pyrophosphate; catalyst: Phosphatidate cytidylyltransferase 2 (CDS2); EC 2.7.7.41
6. CDP-DG(18:1(11Z)/22:6(4Z,7Z,10Z,13Z,16Z,19Z)) + Glycerol 3-phosphate => Cytidine monophosphate + PGP(18:1(11Z)/22:6(4Z,7Z,10Z,13Z,16Z,19Z)); catalyst: CDP-diacylglycerol--glycerol-3-phosphate 3-phosphatidyltransferase, mitochondrial (PGS1); EC 2.7.8.5
7. Water + PGP(18:1(11Z)/22:6(4Z,7Z,10Z,13Z,16Z,19Z)) => Phosphate + PG(18:1(11Z)/22:6(4Z,7Z,10Z,13Z,16Z,19Z)); catalyst: Protein tyrosine phosphatase, mitochondrial 1 (PTPMT1)
8. CDP-DG(18:1(11Z)/22:6(4Z,7Z,10Z,13Z,16Z,19Z)) + PG(18:1(11Z)/22:6(4Z,7Z,10Z,13Z,16Z,19Z)) => Cytidine monophosphate + CL(18:1(11Z)/22:6(4Z,7Z,10Z,13Z,16Z,19Z)/18:1(11Z)/22:6(4Z,7Z,10Z,13Z,16Z,19Z)); catalyst: CRLS1 protein (CRLS1)

Linked pathways
Glycolysis via Dihydroxyacetone phosphate

Proteins
Glycerol-3-phosphate dehydrogenase [NAD(+)], cytoplasmic (GPD1, Q5EA88); Phosphatidate cytidylyltransferase 2 (CDS2, A0JNC1); Dihydroxyacetone phosphate acyltransferase (GNPAT, A4IF87); CDP-diacylglycerol--glycerol-3-phosphate 3-phosphatidyltransferase, mitochondrial (PGS1, Q2KJ28); CRLS1 protein (CRLS1, A5PJS7); Protein tyrosine phosphatase, mitochondrial 1 (PTPMT1, Q2NKZ7); 1-acyl-sn-glycerol-3-phosphate acyltransferase delta (AGPAT4, Q5E9R2)

Metabolites
CDP-DG(18:1(11Z)/22:6(4Z,7Z,10Z,13Z,16Z,19Z)); CL(18:1(11Z)/22:6(4Z,7Z,10Z,13Z,16Z,19Z)/18:1(11Z)/22:6(4Z,7Z,10Z,13Z,16Z,19Z)); Coenzyme A; Cytidine monophosphate; Cytidine triphosphate; Dihydroxyacetone phosphate; Docosahexaenoyl-CoA; Glycerol 3-phosphate; Hydrogen Ion; LPA(18:1(11Z)/0:0); NAD; NADH; PA(18:1(11Z)/22:6(4Z,7Z,10Z,13Z,16Z,19Z)); PG(18:1(11Z)/22:6(4Z,7Z,10Z,13Z,16Z,19Z)); PGP(18:1(11Z)/22:6(4Z,7Z,10Z,13Z,16Z,19Z)); Phosphate; Pyrophosphate; Water; cis-Vaccenoyl-CoA